Tyrosine metabolism in Fusobacterium nucleatum subsp nucleatum ATCC 25586
Subsystem of AGORA2 Fusobacterium nucleatum subsp nucleatum ATCC 25586, a genome-scale metabolic model of Fusobacterium nucleatum subsp nucleatum ATCC 25586, version 2.01. It holds 3 reactions and 4 genes.

- S-Adenosyl-L-methionine + NADPH + L-tyrosine <=> 5-Deoxyadenosine + H+ + Iminoglycine + L-methionine + NADP+ + p-Cresol in the cytosol. 2-iminoacetate synthase, encoded by 190304.8.242.peg.
- H2O + L-tyrosine => Ammonium + Phenol + Pyruvate in the cytosol. L tyrosine phenol lyase deaminating pyruvate forming (EC 4.1.99.19), encoded by g.191.peg.1780.
- 2-Oxoglutarate + L-tyrosine <=> 3-(4-hydroxyphenyl)pyruvate + L-glutamate in the cytosol. Tyrosine Transaminase (EC 2.6.1.1, 2.6.1.5, 2.6.1.57, 2.6.1.9), encoded by 190304.8.1979_21.peg or 190304.8.912_21_16.peg or 190304.8.912_21_16.peg.